AGORA2 Actinobacillus pleuropneumoniae serovar 2 str S1536: Transport, periplasmatic (part 1 of 2)
Organism: Actinobacillus pleuropneumoniae serovar 2 str S1536
278 reactions.

- meso-2,6-Diaminoheptanedioate [extracellular space] <=> meso-2,6-Diaminoheptanedioate [periplasm]. meso-2,6-Diaminoheptanedioate diffusion extracellular to periplasm, no gene assigned.
- meso-2,6-Diaminoheptanedioate [periplasm] + H+ [periplasm] <=> meso-2,6-Diaminoheptanedioate [cytosol] + H+ [cytosol]. meso-2,6-Diaminoheptanedioate transport via proton symport, reversible, periplasmatic, no gene assigned.
- 5-Fluorouracil [extracellular space] <=> 5-Fluorouracil [periplasm]. 5-Fluorouracil diffusion extracellular to periplasm, no gene assigned.
- 5-Fluorouracil [periplasm] <=> 5-Fluorouracil [cytosol]. 5-Fluorouracil transport via Faciliated Diffusion, periplasmatic, no gene assigned.
- 7-Aminoclonazepam [extracellular space] <=> 7-Aminoclonazepam [periplasm]. 7-Aminoclonazepam diffusion extracellular to periplasm, no gene assigned.
- 7-Aminoclonazepam [periplasm] <=> 7-Aminoclonazepam [cytosol]. 7-Aminoclonazepam transport, reversible, hypothetical reaction, periplasmatic, no gene assigned.
- Acetaldehyde [extracellular space] <=> Acetaldehyde [periplasm]. acetaldehyde diffusion extracellular to periplasm, no gene assigned.
- Acetaldehyde [periplasm] <=> Acetaldehyde [cytosol]. Acetaldehyde Reversible Transport, periplasmatic, no gene assigned.
- N-acetyl-D-glucosamine [extracellular space] <=> N-acetyl-D-glucosamine [periplasm]. N-acetyl-D-glucosamine diffusion extracellular to periplasm, no gene assigned.
- N-acetyl-D-glucosamine [periplasm] + Phosphoenolpyruvate [cytosol] => N-acetyl-D-glucosamine 6-phosphate(2-) [cytosol] + Pyruvate [cytosol]. N-Acetyl-D-glucosamine transport via PEP:Pyr PTS, periplasmatic, no gene assigned.
- N-acetylneuraminate [extracellular space] <=> N-acetylneuraminate [periplasm]. N-acetylneuraminate diffusion extracellular to periplasm, no gene assigned.
- N-acetylneuraminate [periplasm] + ATP [cytosol] + H2O [cytosol] => N-acetylneuraminate [cytosol] + ADP [cytosol] + H+ [cytosol] + phosphate [cytosol]. N-acetylneuraminic acid uptake via ABC transporter, periplasmatic, no gene assigned.
- Acetate [extracellular space] <=> Acetate [periplasm]. acetate diffusion extracellular to periplasm, no gene assigned.
- Acetate [periplasm] <=> Acetate [cytosol]. acetate transporter, periplasmatic, no gene assigned.
- Adenine [extracellular space] <=> Adenine [periplasm]. Adenine diffusion extracellular to periplasm, no gene assigned.
- 2-Oxoglutarate [extracellular space] <=> 2-Oxoglutarate [periplasm]. 2-Oxoglutarate diffusion extracellular to periplasm, no gene assigned.
- 2-Oxoglutarate [periplasm] + H+ [periplasm] <=> 2-Oxoglutarate [cytosol] + H+ [cytosol]. 2-oxoglutarate reversible transport via symport, periplasmatic, no gene assigned.
- L-alanyl-L-aspartate [extracellular space] <=> L-alanyl-L-aspartate [periplasm]. L-alanyl-L-aspartate diffusion extracellular to periplasm, no gene assigned.
- L-alanyl-L-aspartate [periplasm] + ATP [cytosol] + H2O [cytosol] => ADP [cytosol] + L-alanyl-L-aspartate [cytosol] + H+ [cytosol] + phosphate [cytosol]. L-alanyl-L-aspartate transport via ABC system, periplasmatic, no gene assigned.
- L-alanyl-L-glutamine [extracellular space] <=> L-alanyl-L-glutamine [periplasm]. L-alanyl-L-glutamine diffusion extracellular to periplasm, no gene assigned.
- L-alanyl-L-glutamine [periplasm] + ATP [cytosol] + H2O [cytosol] => ADP [cytosol] + L-alanyl-L-glutamine [cytosol] + H+ [cytosol] + phosphate [cytosol]. L-alanyl-L-glutamine transport via ABC system, periplasmatic, no gene assigned.
- L-alanyl-L-glutamate [extracellular space] <=> L-alanyl-L-glutamate [periplasm]. L-alanyl-L-glutamate diffusion extracellular to periplasm, no gene assigned.
- L-alanyl-L-glutamate [periplasm] + ATP [cytosol] + H2O [cytosol] => ADP [cytosol] + L-alanyl-L-glutamate [cytosol] + H+ [cytosol] + phosphate [cytosol]. L-alanyl-L-glutamate transport via ABC system, periplasmatic, no gene assigned.
- L-alanylglycine [extracellular space] <=> L-alanylglycine [periplasm]. L-alanylglycine diffusion extracellular to periplasm, no gene assigned.
- L-alanylglycine [periplasm] + ATP [cytosol] + H2O [cytosol] => ADP [cytosol] + L-alanylglycine [cytosol] + H+ [cytosol] + phosphate [cytosol]. L-alanylglycine transport via ABC system, periplasmatic, no gene assigned.
- L-alanyl-L-histidine [extracellular space] <=> L-alanyl-L-histidine [periplasm]. L-alanyl-L-histidine diffusion extracellular to periplasm, no gene assigned.
- L-alanyl-L-histidine [periplasm] + ATP [cytosol] + H2O [cytosol] => ADP [cytosol] + L-alanyl-L-histidine [cytosol] + H+ [cytosol] + phosphate [cytosol]. L-alanyl-L-histidine transport via ABC system, periplasmatic, no gene assigned.
- L-alanyl-L-leucine [extracellular space] <=> L-alanyl-L-leucine [periplasm]. L-alanyl-L-leucine diffusion extracellular to periplasm, no gene assigned.
- L-alanyl-L-leucine [periplasm] + ATP [cytosol] + H2O [cytosol] => ADP [cytosol] + L-alanyl-L-leucine [cytosol] + H+ [cytosol] + phosphate [cytosol]. L-alanyl-L-leucine transport via ABC system, periplasmatic, no gene assigned.
- L-alanyl-L-threonine [extracellular space] <=> L-alanyl-L-threonine [periplasm]. L-alanyl-L-threonine diffusion extracellular to periplasm, no gene assigned.
- L-alanyl-L-threonine [periplasm] + ATP [cytosol] + H2O [cytosol] => ADP [cytosol] + L-alanyl-L-threonine [cytosol] + H+ [cytosol] + phosphate [cytosol]. L-alanyl-L-threonine transport via ABC system, periplasmatic, no gene assigned.
- L-alanine [extracellular space] <=> L-alanine [periplasm]. L-alanine diffusion extracellular to periplasm, no gene assigned.
- L-alanine [periplasm] + H+ [periplasm] <=> L-alanine [cytosol] + H+ [cytosol]. L-Alanine Reversible Transport via Proton Symport, periplasmatic, no gene assigned.
- 7-Amino Nitrozepam [extracellular space] <=> 7-Amino Nitrozepam [periplasm]. 7-Amino Nitrozepam diffusion extracellular to periplasm, no gene assigned.
- 7-Amino Nitrozepam [periplasm] <=> 7-Amino Nitrozepam [cytosol]. 7-Amino Nitrozepam transport, reversible, hypothetical reaction, periplasmatic, no gene assigned.
- Arbutin [extracellular space] <=> Arbutin [periplasm]. Arbutin diffusion extracellular to periplasm, no gene assigned.
- Arbutin [periplasm] + Phosphoenolpyruvate [cytosol] => Arbutin 6-phosphate [cytosol] + Pyruvate [cytosol]. arbutin transport via PEP:Pyr PTS, periplasmatic, no gene assigned.
- L-arginine [extracellular space] <=> L-arginine [periplasm]. L-arginine diffusion extracellular to periplasm, no gene assigned.
- L-arginine [periplasm] + ATP [cytosol] + H2O [cytosol] => ADP [cytosol] + L-arginine [cytosol] + H+ [cytosol] + phosphate [cytosol]. L-arginine transport via ABC system, periplasmatic (EC 3.6.3.21), no gene assigned.
- L-arginine [periplasm] + Ornithine [cytosol] <=> L-arginine [cytosol] + Ornithine [periplasm]. Y+Lat2 Utilized Transport, periplasmatic, no gene assigned.
- Ornithine [extracellular space] <=> Ornithine [periplasm]. Ornithine diffusion extracellular to periplasm, no gene assigned.
- L-asparagine [extracellular space] <=> L-asparagine [periplasm]. L-asparagine diffusion extracellular to periplasm, no gene assigned.
- L-asparagine [periplasm] + H+ [periplasm] <=> L-asparagine [cytosol] + H+ [cytosol]. L-asparagine reversible transport via proton symport, periplasmatic, no gene assigned.
- L-aspartate [extracellular space] <=> L-aspartate [periplasm]. L-aspartate diffusion extracellular to periplasm, no gene assigned.
- L-aspartate [periplasm] + H+ [periplasm] <=> L-aspartate [cytosol] + H+ [cytosol]. L-aspartate reversible transport via proton symport, periplasmatic, no gene assigned.
- chenodeoxycholate [extracellular space] <=> chenodeoxycholate [periplasm]. chenodeoxycholate diffusion extracellular to periplasm, no gene assigned.
- calcium(2+) [extracellular space] <=> calcium(2+) [periplasm]. calcium(2+) diffusion extracellular to periplasm (EC 3.6.3.8), no gene assigned.
- calcium(2+) [periplasm] + H+ [cytosol] => calcium(2+) [cytosol] + H+ [periplasm]. Calcium transport via proton antiport, irreversible, periplasmatic, no gene assigned.
- ATP [cytosol] + Cadmium [cytosol] + H2O [cytosol] => ADP [cytosol] + Cadmium [periplasm] + H+ [cytosol] + phosphate [cytosol]. cadmium transport out via ABC system, periplasmatic, no gene assigned.
- Cadmium [extracellular space] <=> Cadmium [periplasm]. Cadmium diffusion extracellular to periplasm, no gene assigned.
- L-cysteinylglycine [extracellular space] <=> L-cysteinylglycine [periplasm]. L-cysteinylglycine diffusion extracellular to periplasm, no gene assigned.
- ATP [cytosol] + L-cysteinylglycine [periplasm] + H2O [cytosol] => ADP [cytosol] + L-cysteinylglycine [cytosol] + H+ [cytosol] + phosphate [cytosol]. L-cysteinylglycine transport via ABC system, periplasmatic, no gene assigned.
- Chloramphenicol [extracellular space] <=> Chloramphenicol [periplasm]. Chloramphenicol diffusion extracellular to periplasm, no gene assigned.
- Chloramphenicol [periplasm] <=> Chloramphenicol [cytosol]. Chloramphenicol transport, reversible, hypothetical reaction, periplasmatic, no gene assigned.
- Cholate [extracellular space] <=> Cholate [periplasm]. Cholate diffusion extracellular to periplasm, no gene assigned.
- Choline [extracellular space] <=> Choline [periplasm]. Choline diffusion extracellular to periplasm, no gene assigned.
- Choline [periplasm] + H+ [periplasm] <=> Choline [cytosol] + H+ [cytosol]. choline transport via proton symport, reversible, periplasmatic, no gene assigned.
- Citrate [extracellular space] <=> Citrate [periplasm]. Citrate diffusion extracellular to periplasm, no gene assigned.
- Citrate [periplasm] + H+ [periplasm] => Citrate [cytosol] + H+ [cytosol]. citrate transport in via proton symport, periplasmatic, no gene assigned.
- ATP [cytosol] + 2 Citrate [periplasm] + Fe3+ [periplasm] + H2O [cytosol] => ADP [cytosol] + 2 Citrate [cytosol] + Fe3+ [cytosol] + H+ [cytosol] + phosphate [cytosol]. iron (III) dicitrate transport via ABC system, periplasmatic, no gene assigned.
- Chloride [extracellular space] <=> Chloride [periplasm]. Chloride diffusion extracellular to periplasm, no gene assigned.
- Chloride [periplasm] <=> Chloride [cytosol]. Major Facilitator(MFS) TCDB:2.A.1.14.6, periplasmatic, no gene assigned.
- CO2 [extracellular space] <=> CO2 [periplasm]. carbon dioxide diffusion extracellular to periplasm, no gene assigned.
- CO2 [periplasm] <=> CO2 [cytosol]. CO2 Transporter via Diffusion, periplasmatic, no gene assigned.
- Co2+ [extracellular space] <=> Co2+ [periplasm]. Co2+ diffusion extracellular to periplasm, no gene assigned.
- Co2+ [cytosol] <=> Co2+ [periplasm]. cobalt transport in/out via permease (no H+), periplasmatic, no gene assigned.
- Cu2+ [extracellular space] <=> Cu2+ [periplasm]. Cu2+ diffusion extracellular to periplasm, no gene assigned.
- ATP [cytosol] + Cu2+ [periplasm] + H2O [cytosol] => ADP [cytosol] + Cu2+ [cytosol] + H+ [cytosol] + phosphate [cytosol]. Copper transport via ABC system, periplasmatic, no gene assigned.
- ATP [cytosol] + Cu2+ [cytosol] + H2O [cytosol] => ADP [cytosol] + Cu2+ [periplasm] + H+ [cytosol] + phosphate [cytosol]. Copper export via ATPase, periplasmatic, no gene assigned.
- L-cysteine [extracellular space] <=> L-cysteine [periplasm]. L-cysteine diffusion extracellular to periplasm, no gene assigned.
- L-cysteine [periplasm] + H+ [periplasm] <=> L-cysteine [cytosol] + H+ [cytosol]. L-cysteine reversible transport via proton symport, periplasmatic, no gene assigned.
- Clonazepam [extracellular space] <=> Clonazepam [periplasm]. Clonazepam diffusion extracellular to periplasm, no gene assigned.
- Clonazepam [periplasm] <=> Clonazepam [cytosol]. Clonazepam transport, reversible, hypothetical reaction, periplasmatic, no gene assigned.
- deoxycholic acid [extracellular space] <=> deoxycholic acid [periplasm]. deoxycholic acid diffusion extracellular to periplasm, no gene assigned.
- Gemcitabine [extracellular space] <=> Gemcitabine [periplasm]. Gemcitabine diffusion extracellular to periplasm, no gene assigned.
- Gemcitabine + H2O + H+ => 2,2-Difluorodeoxyuridine + Ammonium in the periplasm. Cytidine Deaminase (Gemcitabine), periplasmatic, no gene assigned.
- 2,2-Difluorodeoxyuridine [extracellular space] <=> 2,2-Difluorodeoxyuridine [periplasm]. 2,2-Difluorodeoxyuridine diffusion extracellular to periplasm, no gene assigned.
- glycochenodeoxycholate [extracellular space] <=> glycochenodeoxycholate [periplasm]. glycochenodeoxycholate diffusion extracellular to periplasm, no gene assigned.
- 2-deoxy-D-ribose [extracellular space] <=> 2-deoxy-D-ribose [periplasm]. 2-deoxy-D-ribose diffusion extracellular to periplasm, no gene assigned.
- ATP [cytosol] + 2-deoxy-D-ribose [periplasm] + H2O [cytosol] => ADP [cytosol] + 2-deoxy-D-ribose [cytosol] + H+ [cytosol] + phosphate [cytosol]. Deoxyribose transport via ABC system, periplasmatic, no gene assigned.
- Ethanol [extracellular space] <=> Ethanol [periplasm]. ethanol diffusion extracellular to periplasm, no gene assigned.
- Ethanol [periplasm] + H+ [periplasm] <=> Ethanol [cytosol] + H+ [cytosol]. ethanol reversible transport via proton symport, periplasmatic, no gene assigned.
- 5-Fluorocytosine [extracellular space] <=> 5-Fluorocytosine [periplasm]. 5-Fluorocytosine diffusion extracellular to periplasm, no gene assigned.
- 5-Fluorocytosine [periplasm] <=> 5-Fluorocytosine [cytosol]. 5-fluorocytosine transport via Faciliated Diffusion, periplasmatic, no gene assigned.
- Fe3+ [extracellular space] <=> Fe3+ [periplasm]. Fe3+ diffusion extracellular to periplasm, no gene assigned.
- ATP [cytosol] + Fe3+ [periplasm] + H2O [cytosol] => ADP [cytosol] + Fe3+ [cytosol] + H+ [cytosol] + phosphate [cytosol]. iron (III) transport via ABC system, periplasmatic (EC 3.6.3.30), no gene assigned.
- Fe3+ [periplasm] => Fe3+ [cytosol]. iron III transport, periplasmatic, no gene assigned.
- Formate [extracellular space] <=> Formate [periplasm]. Formate diffusion extracellular to periplasm, no gene assigned.
- Formate [periplasm] + H+ [periplasm] <=> Formate [cytosol] + H+ [cytosol]. formate transport in via proton symport, periplasmatic, no gene assigned.
- D-Fructose [extracellular space] <=> D-Fructose [periplasm]. D-Fructose diffusion extracellular to periplasm, no gene assigned.
- D-Fructose [periplasm] + Phosphoenolpyruvate [cytosol] => D-Fructose 1-phosphate [cytosol] + Pyruvate [cytosol]. D-fructose transport via PEP:Pyr PTS, periplasmatic, no gene assigned.
- galactitol [extracellular space] <=> galactitol [periplasm]. galactitol diffusion extracellular to periplasm, no gene assigned.
- galactitol [periplasm] + Phosphoenolpyruvate [cytosol] => Galactitol 1-phosphate [cytosol] + Pyruvate [cytosol]. Galactitol transport via PEP:Pyr PTS, periplasmatic, no gene assigned.
- D-Galactose [extracellular space] <=> D-Galactose [periplasm]. D-Galactose diffusion extracellular to periplasm, no gene assigned.
- ATP [cytosol] + D-Galactose [periplasm] + H2O [cytosol] => ADP [cytosol] + D-Galactose [cytosol] + H+ [cytosol] + phosphate [cytosol]. D-galactose transport via ABC system, periplasmatic (EC 3.6.3.17), no gene assigned.
- D-Galactose [periplasm] <=> D-Galactose [cytosol]. Galactose Transport (Uniport), periplasmatic, no gene assigned.
- D-Glucosamine [extracellular space] <=> D-Glucosamine [periplasm]. D-Glucosamine diffusion extracellular to periplasm, no gene assigned.
- D-Glucosamine [periplasm] + Phosphoenolpyruvate [cytosol] => D-Glucosamine 6-phosphate [cytosol] + Pyruvate [cytosol]. D-glucosamine transport via PEP:Pyr PTS, periplasmatic, no gene assigned.
- glycolaldehyde [extracellular space] <=> glycolaldehyde [periplasm]. glycolaldehyde diffusion extracellular to periplasm, no gene assigned.
- glycolaldehyde [periplasm] <=> glycolaldehyde [cytosol]. Glycoaldehydye reversible transport, periplasmatic, no gene assigned.
- glycocholate [extracellular space] <=> glycocholate [periplasm]. Glycocholate diffusion extracellular to periplasm, no gene assigned.
- D-glucose [extracellular space] <=> D-glucose [periplasm]. D-glucose diffusion extracellular to periplasm, no gene assigned.
- ATP [cytosol] + D-glucose [periplasm] + H2O [cytosol] => ADP [cytosol] + D-glucose [cytosol] + H+ [cytosol] + phosphate [cytosol]. D-glucose transport via ABC system, periplasmatic (EC 3.6.3.17), no gene assigned.
- D-glucose [periplasm] + Phosphoenolpyruvate [cytosol] => D-Glucose 6-phosphate [cytosol] + Pyruvate [cytosol]. D-glucose transport via PEP:Pyr PTS, periplasmatic, no gene assigned.
- L-glutamine [extracellular space] <=> L-glutamine [periplasm]. L-glutamine diffusion extracellular to periplasm, no gene assigned.
- L-glutamine [periplasm] + H+ [periplasm] <=> L-glutamine [cytosol] + H+ [cytosol]. L-glutamine reversible transport via proton symport, periplasmatic, no gene assigned.
- L-glutamate [extracellular space] <=> L-glutamate [periplasm]. L-glutamate diffusion extracellular to periplasm, no gene assigned.
- L-glutamate [periplasm] + Sodium [periplasm] <=> L-glutamate [cytosol] + Sodium [cytosol]. Na+/glutamate symport (reversible), periplasmatic, no gene assigned.
- Glycyl-L-asparagine [extracellular space] <=> Glycyl-L-asparagine [periplasm]. Glycyl-L-asparagine diffusion extracellular to periplasm, no gene assigned.
- ATP [cytosol] + Glycyl-L-asparagine [periplasm] + H2O [cytosol] => ADP [cytosol] + Glycyl-L-asparagine [cytosol] + H+ [cytosol] + phosphate [cytosol]. Glycyl-L-asparagine transport via ABC system, periplasmatic, no gene assigned.
- Glycyl-L-aspartate [extracellular space] <=> Glycyl-L-aspartate [periplasm]. Glycyl-L-aspartate diffusion extracellular to periplasm, no gene assigned.
- ATP [cytosol] + Glycyl-L-aspartate [periplasm] + H2O [cytosol] => ADP [cytosol] + Glycyl-L-aspartate [cytosol] + H+ [cytosol] + phosphate [cytosol]. Glycyl-L-aspartate transport via ABC system, periplasmatic, no gene assigned.
- Glycerol 3-phosphate [extracellular space] <=> Glycerol 3-phosphate [periplasm]. Glycerol 3-phosphate diffusion extracellular to periplasm, no gene assigned.
- Glycerol 3-phosphate [periplasm] + H+ [periplasm] => Glycerol 3-phosphate [cytosol] + H+ [cytosol]. glycerol-3-phosphate transport in via proton symport irreversible, periplasmatic, no gene assigned.
- Gly-Cys [extracellular space] <=> Gly-Cys [periplasm]. Gly-Cys diffusion extracellular to periplasm, no gene assigned.
- ATP [cytosol] + Gly-Cys [periplasm] + H2O [cytosol] => ADP [cytosol] + Gly-Cys [cytosol] + H+ [cytosol] + phosphate [cytosol]. Gly-Cys ABC transporter, periplasmatic, no gene assigned.
- Glycerol [extracellular space] <=> Glycerol [periplasm]. Glycerol diffusion extracellular to periplasm, no gene assigned.
- Glycerol [cytosol] <=> Glycerol [periplasm]. Glycerol Transport via Channel, periplasmatic, no gene assigned.
- Glycyl-L-glutamine [extracellular space] <=> Glycyl-L-glutamine [periplasm]. Glycyl-L-glutamine diffusion extracellular to periplasm, no gene assigned.
- ATP [cytosol] + Glycyl-L-glutamine [periplasm] + H2O [cytosol] => ADP [cytosol] + Glycyl-L-glutamine [cytosol] + H+ [cytosol] + phosphate [cytosol]. Glycyl-L-glutamine transport via ABC system, periplasmatic, no gene assigned.
- Glycyl-L-glutamate [extracellular space] <=> Glycyl-L-glutamate [periplasm]. Glycyl-L-glutamate diffusion extracellular to periplasm, no gene assigned.
- ATP [cytosol] + Glycyl-L-glutamate [periplasm] + H2O [cytosol] => ADP [cytosol] + Glycyl-L-glutamate [cytosol] + H+ [cytosol] + phosphate [cytosol]. Glycyl-L-glutamate transport via ABC system, periplasmatic, no gene assigned.
- Glycylleucine [extracellular space] <=> Glycylleucine [periplasm]. Glycylleucine diffusion extracellular to periplasm, no gene assigned.
- Glycylleucine [periplasm] + H+ [periplasm] => Glycylleucine [cytosol] + H+ [cytosol]. Transport of Glycylleucine by the Apical Pept1 Amino Acid Transporters, periplasmatic, no gene assigned.
- Glycyl-L-methionine [extracellular space] <=> Glycyl-L-methionine [periplasm]. Glycyl-L-methionine diffusion extracellular to periplasm, no gene assigned.
- ATP [cytosol] + Glycyl-L-methionine [periplasm] + H2O [cytosol] => ADP [cytosol] + Glycyl-L-methionine [cytosol] + H+ [cytosol] + phosphate [cytosol]. Glycyl-L-methionine transport via ABC system, periplasmatic, no gene assigned.
- Glycylphenylalanine [extracellular space] <=> Glycylphenylalanine [periplasm]. Glycylphenylalanine diffusion extracellular to periplasm, no gene assigned.
- ATP [cytosol] + Glycylphenylalanine [periplasm] + H2O [cytosol] => ADP [cytosol] + Glycylphenylalanine [cytosol] + H+ [cytosol] + phosphate [cytosol]. Glycyl-L-phenylalanine transport via ABC system, periplasmatic, no gene assigned.
- Glycylproline [extracellular space] <=> Glycylproline [periplasm]. Glycylproline diffusion extracellular to periplasm, no gene assigned.
- ATP [cytosol] + Glycylproline [periplasm] + H2O [cytosol] => ADP [cytosol] + Glycylproline [cytosol] + H+ [cytosol] + phosphate [cytosol]. Glycyl-L-proline transport via ABC system, periplasmatic, no gene assigned.
- Glycyl-L-tyrosine [extracellular space] <=> Glycyl-L-tyrosine [periplasm]. Glycyl-L-tyrosine diffusion extracellular to periplasm, no gene assigned.
- ATP [cytosol] + Glycyl-L-tyrosine [periplasm] + H2O [cytosol] => ADP [cytosol] + Glycyl-L-tyrosine [cytosol] + H+ [cytosol] + phosphate [cytosol]. Glycyl-L-tyrosine transport via ABC system, periplasmatic, no gene assigned.
- Glycine [extracellular space] <=> Glycine [periplasm]. Glycine diffusion extracellular to periplasm, no gene assigned.
- H2O [extracellular space] <=> H2O [periplasm]. Water diffusion extracellular to periplasm, no gene assigned.
- H2O [periplasm] <=> H2O [cytosol]. H2O Transport via Diffusion, periplasmatic, no gene assigned.
- Hydrogen sulfide [extracellular space] <=> Hydrogen sulfide [periplasm]. Hydrogen sulfide diffusion extracellular to periplasm, no gene assigned.
- Hexadecanoate (n-C16:0) [extracellular space] <=> Hexadecanoate (n-C16:0) [periplasm]. Hexadecanoate (n-C16:0) diffusion extracellular to periplasm, no gene assigned.